AGORA2 Enterococcus faecalis TX1341: Nucleotide sugar metabolism
Organism: Enterococcus faecalis TX1341
5 reactions and 12 genes.

1. CDP-3,6-dideoxy-D-glucose 2-epimerase
   CDP-3,6-dideoxy-D-glucose <=> CDP-3,6-dideoxy-D-mannose  (cytosol)
   Genes: WP_002402063.1 or HMPREF9517_RS04020

2. Glucose-1-Phosphate Thymidylyltransferase, EC 2.7.7.24
   dTTP + D-Glucose 1-phosphate + proton => dTDP-glucose(2-) + Diphosphate  (cytosol)
   Genes: HMPREF9517_RS18285 or WP_002364387.1
   MetaNetX MNXR69063

3. DTDPglucose 4, 6-Dehydratase, EC 4.2.1.46
   dTDP-glucose(2-) => dTDP-4-dehydro-6-deoxy-alpha-D-glucose(2-) + Water  (cytosol)
   Genes: WP_002410820.1 or HMPREF9517_RS18295 or HMPREF9517_RS12205 or WP_002410509.1
   MetaNetX MNXR5009

4. ADP:D-ribose-5-phosphate adenylyltransferase
   ADP + proton + alpha-D-Ribose 5-phosphate <=> ADPribose + hydrogenphosphate  (cytosol)
   Genes: WP_002360556.1 or HMPREF9517_RS08675

5. ATP:D-ribose-5-phosphate 1-phosphotransferase
   ATP + alpha-D-Ribose 5-phosphate <=> ADP + proton + D-Ribose 1,5-bisphosphate  (cytosol)
   Genes: HMPREF9517_RS06990 or WP_002356618.1